NAD metabolism in Enterococcus faecium E0688
Subsystem of AGORA2 Enterococcus faecium E0688, a genome-scale metabolic model of Enterococcus faecium E0688, version 2.01. It holds 10 reactions and 8 genes.

1. NAD Kinase (NADK), EC 2.7.1.23
   ATP + NAD+ => ADP + H+ + NADP+  (cytosol)
   Genes: OGM_RS12945
   Rhea 18632; KEGG R00104; MetaNetX MNXR101882

2. NAD kinase (dTTP) (NADK2), EC 2.7.1.23
   dTTP + NAD+ => dTDP + H+ + NADP+  (cytosol)
   Genes: OGM_RS12945
   MetaNetX MNXR94325

3. NADH peroxidase (NPR)
   Hydrogen peroxide + H+ + NADH => 2 H2O + NAD+  (cytosol)
   Genes: OGM_RS12265

4. Purine-Nucleoside Phosphorylase (PNP), EC 2.4.2.-, 2.4.2.1
   phosphate + N-Ribosylnicotinamide <=> H+ + Nicotinamide + alpha-D-Ribose 1-phosphate  (cytosol)
   Genes: OGM_RS10885 or OGM_RS10890
   KEGG R02294; MetaNetX MNXR103048

5. nicotinamidase (NNAM), EC 3.5.1.19
   H2O + Nicotinamide => Nicotinate + Ammonium  (cytosol)
   Genes: OGM_RS07815
   MetaNetX MNXR83458

6. NAPRTase (NAPRT), EC 2.4.2.11
   H+ + Nicotinate + 5-Phospho-alpha-D-ribose 1-diphosphate => Nicotinate D-ribonucleotide + Diphosphate  (cytosol)
   Genes: OGM_RS13345
   MetaNetX MNXR101910

7. Nicotinate-Nucleotide Adenylyltransferase (NNATr), EC 2.7.7.1, 2.7.7.18
   ATP + H+ + Nicotinate D-ribonucleotide => Deamino-NAD+ + Diphosphate  (cytosol)
   Genes: 1138887.3.1268_4.peg
   Rhea 22863; KEGG R03005; MetaNetX MNXR101978

8. NAD synthase (nh3) (NADS1), EC 6.3.1.5, 6.3.5.1
   ATP + Deamino-NAD+ + Ammonium => AMP + H+ + NAD+ + Diphosphate  (cytosol)
   Genes: 1138887.3.2067.peg
   Rhea 21191; KEGG R00189; MetaNetX MNXR101897

9. Nicotinate-nucleotide dimethylbenzimidazole phosphoribosyltransferase (NNDMBRT), EC 2.4.2.21
   5,6-Dimethylbenzimidazole + Nicotinate D-ribonucleotide => N1-(5-Phospho-alpha-D-ribosyl)-5,6-dimethylbenzimidazole + H+ + Nicotinate  (cytosol)
   MetaNetX MNXR3837

10. nucleotide phosphatase (NP1_r), EC 2.4.2.1
   H+ + Nicotinate + alpha-D-Ribose 1-phosphate <=> Nicotinate D-ribonucleoside + phosphate  (cytosol)
   Genes: OGM_RS10890 or OGM_RS10885
   MetaNetX MNXR3856